One subsystem of v4.1.2 (Halion1/dFBA-Y.lipo), a genome-scale metabolic model of Yarrowia lipolytica: 14 reactions and 13 genes.

reaction | equation | compartment | EC | gene rule | PMID
5-aminolevulinate synthase | H+ + L-glycine + succinyl-CoA → 5-aminolevulinate + CO2 + CoA | mitochondrion | 2.3.1.37 | YALI0C06083g | -
glutamyl-tRNA synthetase | ATP + L-glutamate + tRNA(Glu) → AMP + diphosphate + Glu-tRNA(Glu) | cytoplasm | 6.1.1.17 | YALI0E28468g | -
glutamyl-tRNA synthetase | ATP + L-glutamate + tRNA(Glu), mitchondrial → AMP + diphosphate + Glu-tRNA(Glu) | mitochondrion | 6.1.1.17 | YALI0E17919g | 7607232
porphobilinogen synthase | 2 5-aminolevulinate → H+ + 2 H2O + porphobilinogen | cytoplasm | 4.2.1.24 | YALI0F20790g | -
hydroxymethylbilane synthase | H2O + 4 porphobilinogen → 4 ammonium + preuroporphyrinogen | cytoplasm | 2.5.1.61 | YALI0F26609g | -
uroporphyrinogen-III synthase | preuroporphyrinogen → H2O + uroporphyrinogen III | cytoplasm | 4.2.1.75 | YALI0F09449g | -
uroporphyrinogen decarboxylase (uroporphyrinogen III) | 4 H+ + uroporphyrinogen III → 4 CO2 + coproporphyrinogen III | cytoplasm | 4.1.1.37 | YALI0C01716g | -
coproporphyrinogen oxidase (O2 required) | coproporphyrinogen III + 2 H+ + oxygen → 2 CO2 + 2 H2O + protoporphyrinogen | cytoplasm | 1.3.3.3 | YALI0E29975g | -
uroporphyrinogen methyltransferase | 2 S-adenosyl-L-methionine + uroporphyrinogen III → H+ + precorrin-2 + 2 S-adenosyl-L-homocysteine | cytoplasm | 2.1.1.107 | YALI0A01133g | -
sirohydrochlorin dehydrogenase | NAD + precorrin-2 → H+ + NADH + sirohydrochlorin | cytoplasm | 1.3.1.76, 4.99.1.4 | YALI0E11385g | 11980703
sirohydrochlorin ferrochetalase | iron + sirohydrochlorin → 3 H+ + siroheme | cytoplasm | 1.3.1.76, 4.99.1.4 | YALI0E11385g | 11980703
protoporphyrinogen oxidase | 3 oxygen + 2 protoporphyrinogen → 6 H2O + 2 protoporphyrin | mitochondrion | 1.3.3.4 | YALI0D23331g | -
ferrochelatase | iron + protoporphyrin → ferroheme b + 2 H+ | mitochondrion | 4.99.1.1 | YALI0F19470g | -
Heme O synthase | farnesyl diphosphate + ferroheme b + H2O → diphosphate + heme o | mitochondrion | 2.5.1.- | YALI0F23727g | 11788607

Genes: YALI0C06083g, YALI0E29975g, YALI0F19470g, YALI0E28468g, YALI0E17919g, YALI0F23727g, YALI0F26609g, YALI0F20790g, YALI0D23331g, YALI0E11385g, YALI0C01716g, YALI0A01133g, YALI0F09449g

Subsystem: Porphyrin and chlorophyll metabolism